One subsystem of AGORA2 Bifidobacterium asteroides Hma3, a genome-scale metabolic model of Bifidobacterium asteroides Hma3, version 2.01: 8 reactions and 8 genes.

1. D-Fructose 1-Phosphate D-Glyceraldehyde-3-Phosphate-Lyase, EC 4.1.2.13
   D-Fructose 1-phosphate ⇌ Dihydroxyacetone phosphate + D-Glyceraldehyde  (cytosol)
   Genes: JF71_RS08595

2. Hexokinase (D-Mannose:ATP), EC 2.7.1.1, 2.7.1.7
   ATP + D-Mannose → ADP + H+ + D-Mannose 6-phosphate  (cytosol)

3. Mannose-6-Phosphate Isomerase, EC 5.3.1.8
   D-Mannose 6-phosphate ⇌ D-Fructose 6-phosphate  (cytosol)
   Genes: JF71_RS06505

4. D-Fructose-6-phosphate D-erythrose-4-phosphate-lyase, EC 4.1.2.22
   D-Fructose 6-phosphate + phosphate → Acetyl phosphate + D-Erythrose 4-phosphate + H2O  (cytosol)
   Genes: JF71_RS04635

5. Mannose-1-Phosphate Guanylyltransferase (GDP), EC 2.7.7.22
   GDP + H+ + D-Mannose 1-phosphate → GDP-alpha-D-mannose(2-) + phosphate  (cytosol)
   Genes: JF71_RS01730

6. Alpha-galactosidase (EC 3.2.1.22)
   H2O + mannotriose (beta-1,4) ⇌ D-Galactose + Melibiose  (cytosol)
   Genes: JF71_RS00540 or JF71_RS00240

7. xylose isomerase, EC 5.3.1.5
   D-glucose ⇌ D-Fructose  (cytosol)
   Genes: JF71_RS02880

8. Hexokinase (D-Fructose:ATP), EC 2.7.1.1, 2.7.1.4
   ATP + D-Fructose → ADP + D-Fructose 6-phosphate + H+  (cytosol)
   Genes: JF71_RS02865

Genes: JF71_RS04635, JF71_RS08595, JF71_RS02865, JF71_RS01730, JF71_RS06505, JF71_RS00540, JF71_RS00240, JF71_RS02880

Subsystem: Fructose and mannose metabolism